One subsystem of Model Exported from COBRA Toolbox (Lishijiagg/GEMs-butyrate), a genome-scale metabolic model of Bacteroides fragilis 638R: 8 reactions and 9 genes.

- 5-amino-1-(5-phospho-D-ribosyl)imidazole-4-carboxylate + H+ -> 5-amino-1-(5-phospho-D-ribosyl)imidazole + CO2 in the cytoplasm. 5aizc decarboxylase (EC 4.1.1.21), encoded by 862962.26.peg.4433.
- H2O + IMP -> Inosine + phosphate in the cytoplasm. 5-Nucleotidase (IMP) (EC 3.1.3.5, 3.1.3.99), encoded by 862962.26.peg.576 or 862962.26.peg.575 or 862962.26.peg.2915 or 862962.26.peg.1862.
- Inosine + phosphate <-> Hypoxanthine + alpha-D-Ribose 1-phosphate in the cytoplasm. Purine-Nucleoside Phosphorylase (Inosine) (EC 2.4.2.1, 2.4.2.15), encoded by 862962.26.peg.3429 or 862962.26.peg.1204.
- Deoxyinosine + phosphate <-> 2-Deoxy-D-ribose 1-phosphate + Hypoxanthine in the cytoplasm. Purine-Nucleoside Phosphorylase (Deoxyinosine) (EC 2.4.2.1, 2.4.2.4), encoded by 862962.26.peg.3429 or 862962.26.peg.1204.
- 2-deoxyadenosine + phosphate <-> 2-Deoxy-D-ribose 1-phosphate + Adenine in the cytoplasm. Purine-Nucleoside Phosphorylase (Deoxyadenosine) (EC 2.4.2.1), encoded by 862962.26.peg.3429 or 862962.26.peg.1204.
- Deoxyguanosine + phosphate <-> 2-Deoxy-D-ribose 1-phosphate + Guanine in the cytoplasm. Purine-Nucleoside Phosphorylase (Deoxyguanosine) (EC 2.4.2.1, 2.4.2.4), encoded by 862962.26.peg.3429 or 862962.26.peg.1204.
- Guanosine + phosphate <-> Guanine + alpha-D-Ribose 1-phosphate in the cytoplasm. Purine-Nucleoside Phosphorylase (Guanosine) (EC 2.4.2.1, 2.4.2.15), encoded by 862962.26.peg.3429 or 862962.26.peg.1204.
- 5-Phospho-alpha-D-ribose 1-diphosphate + Xanthine -> Diphosphate + Xanthosine 5-phosphate in the cytoplasm. xanthine phosphoribosyltransferase (EC 2.4.2.22, 2.4.2.8), encoded by 862962.26.peg.1118 or 862962.26.peg.1708.

Subsystem: Purine catabolism